A KEGG organism pathway
Organism: Geobacter pickeringii (Prokaryotes > Bacteria > Thermodesulfobacteriota > Geobacter) (part 2 of 2)
The steps and any description are KEGG's general ones. This genome's genes are matched to them by orthology.

Further reactions:
- Isocitrate <=> Oxalosuccinate. Isocitrate + NADP+ <=> Oxalosuccinate + NADPH + H+ (R01899, EC 1.1.1.42). Catalysed by isocitrate dehydrogenase: GPICK_08735.
- Oxalosuccinate <=> 2-Oxoglutarate. Oxalosuccinate <=> 2-Oxoglutarate + CO2 (R00268, EC 1.1.1.42). Catalysed by isocitrate dehydrogenase: GPICK_08735.
- 2-Oxoglutarate <=> L-Glutamate. L-Glutamate + NADP+ + H2O <=> 2-Oxoglutarate + Ammonia + NADPH + H+ (R00248, EC 1.4.1.13, 1.4.1.4). Catalysed by glutamate dehydrogenase (NADP+): GPICK_04415; glutamate synthase (NADPH) large chain: GPICK_00450; glutamate synthase (NADPH) small chain: GPICK_04600.
- Glutaryl-CoA <=> Crotonoyl-CoA. Glutaryl-CoA + Electron-transferring flavoprotein <=> Crotonoyl-CoA + Reduced electron-transferring flavoprotein + CO2 (R02488, EC 1.3.8.6). Catalysed by glutaryl-CoA dehydrogenase: GPICK_09380.
- Glycine <=> L-Serine. 5,10-Methylenetetrahydrofolate + Glycine + H2O <=> Tetrahydrofolate + L-Serine (R00945, EC 2.1.2.1). Catalysed by glycine hydroxymethyltransferase: glyA (GPICK_07955).
- 2-Phospho-D-glycerate <=> Phosphoenolpyruvate. 2-Phospho-D-glycerate <=> Phosphoenolpyruvate + H2O (R00658, EC 4.2.1.11). Catalysed by enolase 1/2/3: eno (GPICK_10580).
- Phenylacetic acid <=> Phenylacetyl-CoA. ATP + Phenylacetic acid + CoA <=> AMP + Diphosphate + Phenylacetyl-CoA (R02539, EC 6.2.1.30). Catalysed by phenylacetate-CoA ligase: GPICK_08200, GPICK_08240.
- (3S)-3-Hydroxyadipyl-CoA <=> 3-Oxoadipyl-CoA. (3S)-3-Hydroxyadipyl-CoA + NAD+ <=> 3-Oxoadipyl-CoA + NADH + H+ (R06941, EC 1.1.1.157). Catalysed by 3-hydroxybutyryl-CoA dehydrogenase: GPICK_09370, GPICK_16155.
- (2R)-3-Sulfolactate <=> 3-Sulfopyruvate. (2R)-3-Sulfolactate + NAD+ <=> 3-Sulfopyruvate + NADH + H+ (R07136, EC 1.1.1.37). Catalysed by malate dehydrogenase: GPICK_08730.
- D-Glyceraldehyde <=> D-Glycerate. D-Glyceraldehyde + H2O + Oxidized ferredoxin <=> D-Glycerate + H+ + Reduced ferredoxin (R08571, EC 1.2.7.5). Catalysed by aldehyde:ferredoxin oxidoreductase: GPICK_04560, GPICK_06600, GPICK_09425, GPICK_10155.
- L-Aspartate <=> 4-Phospho-L-aspartate. ATP + L-Aspartate <=> ADP + 4-Phospho-L-aspartate (R00480, EC 2.7.2.4). Catalysed by aspartate kinase: GPICK_07080.
- 4-Phospho-L-aspartate <=> L-Aspartate 4-semialdehyde. L-Aspartate 4-semialdehyde + Orthophosphate + NADP+ <=> 4-Phospho-L-aspartate + NADPH + H+ (R02291, EC 1.2.1.11). Catalysed by aspartate-semialdehyde dehydrogenase: GPICK_03195, GPICK_03200.
- D-Fructose 6-phosphate <=> D-Fructose 1,6-bisphosphate. ATP + D-Fructose 6-phosphate <=> ADP + D-Fructose 1,6-bisphosphate (R00756, EC 2.7.1.11). Catalysed by 6-phosphofructokinase 1: GPICK_05375; ATP-dependent phosphofructokinase / diphosphate-dependent phosphofructokinase: GPICK_08095.
- Hydroxylamine <=> Nitrite. Hydroxylamine + H2O + 4 Ferricytochrome c <=> Nitrite + 4 Ferrocytochrome c + 5 H+ (R10164, EC 1.7.2.6). Catalysed by hydroxylamine dehydrogenase: GPICK_00415.
- (Z)-But-2-ene-1,2,3-tricarboxylate <=> (2S,3R)-3-Hydroxybutane-1,2,3-tricarboxylate. (2S,3R)-3-Hydroxybutane-1,2,3-tricarboxylate <=> (Z)-But-2-ene-1,2,3-tricarboxylate + H2O (R04425, EC 4.2.1.99). Catalysed by aconitate hydratase 2 / 2-methylisocitrate dehydratase: GPICK_07405; aconitate hydratase A / 2-methylisocitrate dehydratase: GPICK_11525.
- Nitric oxide <=> Nitrous oxide. 2 Nitric oxide + 2 Ferrocytochrome c + 2 H+ <=> Nitrous oxide + 2 Ferricytochrome c + H2O (R00294, EC 1.7.2.5). Catalysed by nitric oxide reductase subunit B: GPICK_16090.
- Acetylene <=> Ethylene. Acetylene + Reduced ferredoxin + 2 H+ + ATP + H2O <=> Ethylene + Oxidized ferredoxin + ADP + Orthophosphate (R05496, EC 1.18.6.1). Catalysed by nitrogenase molybdenum-iron protein alpha chain: GPICK_01190, GPICK_01200, GPICK_13040; nitrogenase iron protein NifH: GPICK_01070, nifH (GPICK_13045); nitrogenase molybdenum-iron protein beta chain: GPICK_01195, GPICK_01205, GPICK_13035.
- Glycolate <=> Glyoxylate. Glycolate + NADP+ <=> Glyoxylate + NADPH + H+ (R00465, EC 1.1.1.79). Catalysed by glyoxylate/succinic semialdehyde reductase: GPICK_13780.
- Glycolate <=> Glyoxylate. Glycolate + Oxygen <=> Glyoxylate + Hydrogen peroxide (R00475, EC 1.1.3.15). Catalysed by glycolate dehydrogenase FAD-linked subunit: GPICK_07485, GPICK_14900; glycolate dehydrogenase iron-sulfur subunit: GPICK_07490, GPICK_14905.
- Glycolate <=> Glyoxylate. Glycolate + Acceptor <=> Glyoxylate + Reduced acceptor (R00476, EC 1.1.99.14). Catalysed by glycolate dehydrogenase FAD-linked subunit: GPICK_07485, GPICK_14900; glycolate dehydrogenase iron-sulfur subunit: GPICK_07490, GPICK_14905.
- Pyruvate <=> Phosphoenolpyruvate. ATP + Pyruvate <=> ADP + Phosphoenolpyruvate (R00200, EC 2.7.1.40). Catalysed by pyruvate kinase: GPICK_00740.
- Pyruvate <=> Acetyl-CoA. Pyruvate + CoA + NAD+ <=> Acetyl-CoA + CO2 + NADH + H+ (R00209, EC 1.2.1.104). Catalysed by pyruvate dehydrogenase E1 component subunit alpha: GPICK_11515, GPICK_12870; pyruvate dehydrogenase E1 component subunit beta: GPICK_11500, GPICK_12875; dihydrolipoyl dehydrogenase: GPICK_10090, GPICK_11530; pyruvate dehydrogenase E2 component (dihydrolipoyllysine-residue acetyltransferase): GPICK_11495, GPICK_12880.
- (S)-3-Hydroxybutanoyl-CoA <=> Acetoacetyl-CoA. (S)-3-Hydroxybutanoyl-CoA + NADP+ <=> Acetoacetyl-CoA + NADPH + H+ (R01976, EC 1.1.1.157). Catalysed by 3-hydroxybutyryl-CoA dehydrogenase: GPICK_09370, GPICK_16155.
- Oxaloacetate <=> Phosphoenolpyruvate. GTP + Oxaloacetate <=> GDP + Phosphoenolpyruvate + CO2 (R00431, EC 4.1.1.32). Catalysed by phosphoenolpyruvate carboxykinase (GTP): GPICK_14520.
- Oxaloacetate <=> Phosphoenolpyruvate. ITP + Oxaloacetate <=> IDP + Phosphoenolpyruvate + CO2 (R00726, EC 4.1.1.32). Catalysed by phosphoenolpyruvate carboxykinase (GTP): GPICK_14520.
- L-Glutamate <=> L-Glutamine. 2 L-Glutamate + NADP+ <=> L-Glutamine + 2-Oxoglutarate + NADPH + H+ (R00114, EC 1.4.1.13). Catalysed by glutamate synthase (NADPH) large chain: GPICK_00450; glutamate synthase (NADPH) small chain: GPICK_04600.
- L-Glutamate <=> 2-Oxoglutarate. L-Glutamate + NAD+ + H2O <=> 2-Oxoglutarate + Ammonia + NADH + H+ (R00243, EC 1.4.1.2). Catalysed by glutamate dehydrogenase: GPICK_01835.
- 2-Oxoglutarate <=> Succinyl-CoA. 2-Oxoglutarate + CoA + NAD+ <=> Succinyl-CoA + CO2 + NADH + H+ (R08549, EC 1.2.1.105). Catalysed by 2-oxoglutarate dehydrogenase E1 component: sucA (GPICK_11545); dihydrolipoyl dehydrogenase: GPICK_10090, GPICK_11530; 2-oxoglutarate dehydrogenase E2 component (dihydrolipoamide succinyltransferase): GPICK_11540.
- 4-Aminobutanoate <=> Succinate semialdehyde. 4-Aminobutanoate + 2-Oxoglutarate <=> Succinate semialdehyde + L-Glutamate (R01648, EC 2.6.1.19). Catalysed by 4-aminobutyrate aminotransferase: GPICK_08310.
- L-Glutamate <=> L-Glutamyl-tRNA(Glu). tRNA(Glu) + L-Glutamate + ATP <=> L-Glutamyl-tRNA(Glu) + Diphosphate + AMP (R05578, EC 6.1.1.17). Catalysed by glutamyl-tRNA synthetase: GPICK_06970.
- L-Glutamyl-tRNA(Glu) <=> (S)-4-Amino-5-oxopentanoate. L-Glutamyl-tRNA(Glu) + NADPH + H+ <=> (S)-4-Amino-5-oxopentanoate + tRNA(Glu) + NADP+ (R04109, EC 1.2.1.70). Catalysed by glutamyl-tRNA reductase: GPICK_14840.
- (S)-4-Amino-5-oxopentanoate <=> 5-Aminolevulinate. 5-Aminolevulinate <=> (S)-4-Amino-5-oxopentanoate (R02272, EC 5.4.3.8). Catalysed by glutamate-1-semialdehyde 2,1-aminomutase: GPICK_15315.
- 5-Aminolevulinate <=> Porphobilinogen. 2 5-Aminolevulinate <=> Porphobilinogen + 2 H2O (R00036, EC 4.2.1.24). Catalysed by porphobilinogen synthase: GPICK_01365.
- Porphobilinogen <=> Hydroxymethylbilane. 4 Porphobilinogen + H2O <=> Hydroxymethylbilane + 4 Ammonia (R00084, EC 2.5.1.61). Catalysed by hydroxymethylbilane synthase: GPICK_14845.
- Hydroxymethylbilane <=> Uroporphyrinogen III. Hydroxymethylbilane <=> Uroporphyrinogen III + H2O (R03165, EC 4.2.1.75). Catalysed by uroporphyrinogen III methyltransferase / synthase: GPICK_14850.
- Uroporphyrinogen III <=> Precorrin 2. 2 S-Adenosyl-L-methionine + Uroporphyrinogen III <=> 2 S-Adenosyl-L-homocysteine + Precorrin 2 (R03194, EC 2.1.1.107). Catalysed by uroporphyrinogen III methyltransferase / synthase: GPICK_14850.
- 3-Phospho-D-glycerate <=> 3-Phosphonooxypyruvate. 3-Phospho-D-glycerate + NAD+ <=> 3-Phosphonooxypyruvate + NADH + H+ (R01513, EC 1.1.1.95). Catalysed by D-3-phosphoglycerate dehydrogenase / 2-oxoglutarate reductase: GPICK_10605.
- D-Glyceraldehyde 3-phosphate <=> 3-Phospho-D-glycerate. D-Glyceraldehyde 3-phosphate + NADP+ + H2O <=> 3-Phospho-D-glycerate + NADPH + H+ (R01058, EC 1.2.1.9). Catalysed by glyceraldehyde-3-phosphate dehydrogenase (NADP+): GPICK_03570, GPICK_07510.
- Glycerone phosphate <=> Methylglyoxal. Glycerone phosphate <=> Methylglyoxal + Orthophosphate (R01016, EC 4.2.3.3). Catalysed by methylglyoxal synthase: GPICK_06825.
- D-Fructose 6-phosphate <=> D-Fructose 1,6-bisphosphate. Diphosphate + D-Fructose 6-phosphate <=> Orthophosphate + D-Fructose 1,6-bisphosphate (R00764, EC 2.7.1.90). Catalysed by ATP-dependent phosphofructokinase / diphosphate-dependent phosphofructokinase: GPICK_08095.
- D-Ribose 5-phosphate <=> 5-Phospho-alpha-D-ribose 1-diphosphate. ATP + D-Ribose 5-phosphate <=> AMP + 5-Phospho-alpha-D-ribose 1-diphosphate (R01049, EC 2.7.6.1). Catalysed by ribose-phosphate pyrophosphokinase: GPICK_03925.
- L-Serine <=> O-Acetyl-L-serine. L-Serine + Acetyl-CoA <=> O-Acetyl-L-serine + CoA (R00586, EC 2.3.1.30). Catalysed by serine O-acetyltransferase: GPICK_03795.
- Hydrogen sulfide + O-Acetyl-L-serine <=> Acetate + L-Cysteine. O-Acetyl-L-serine + Hydrogen sulfide <=> L-Cysteine + Acetate (R00897, EC 2.5.1.47). Catalysed by cysteine synthase: GPICK_01260, GPICK_09250, GPICK_13690.
- L-Serine <=> 5,10-Methylenetetrahydromethanopterin. L-Serine + 5,6,7,8-Tetrahydromethanopterin <=> 5,10-Methylenetetrahydromethanopterin + Glycine + H2O (R09099, EC 2.1.2.1). Catalysed by glycine hydroxymethyltransferase: glyA.
- 2-Phospho-D-glycerate <=> 3-Phospho-D-glycerate (R01518, EC 5.4.2.12). Catalysed by 2,3-bisphosphoglycerate-independent phosphoglycerate mutase: GPICK_06545.
- alpha-D-Glucose 6-phosphate <=> beta-D-Fructose 6-phosphate (R02740, EC 5.3.1.9). Catalysed by glucose-6-phosphate isomerase: pgi.
- 4-Hydroxybenzoate <=> Phenol. 4-Hydroxybenzoate <=> Phenol + CO2 (R01238, EC 4.1.1.61). Catalysed by flavin prenyltransferase: GPICK_15525.
- Formate <=> CO2. Formate + NAD+ <=> H+ + CO2 + NADH (R00519, EC 1.17.1.9). Catalysed by formate dehydrogenase major subunit: GPICK_04670, GPICK_04675, GPICK_16030, GPICK_16035; formate dehydrogenase iron-sulfur subunit: GPICK_04680, GPICK_16040; formate dehydrogenase subunit gamma: GPICK_16045.
- Formate <=> CO2. Formate + Coenzyme F420 <=> CO2 + Reduced coenzyme F420 (R10797, EC 1.17.98.3). Catalysed by formate dehydrogenase (coenzyme F420) beta subunit: GPICK_06770, GPICK_15705.
- Formaldehyde <=> Formate. 2 Formaldehyde + H2O <=> Formate + Methanol (R00614, EC 1.2.98.1). Catalysed by formaldehyde dismutase / methanol dehydrogenase: GPICK_06680.
- L-Aspartate 4-semialdehyde <=> (2S,4S)-4-Hydroxy-2,3,4,5-tetrahydrodipicolinate. L-Aspartate 4-semialdehyde + Pyruvate <=> (2S,4S)-4-Hydroxy-2,3,4,5-tetrahydrodipicolinate + H2O (R10147, EC 4.3.3.7). Catalysed by 4-hydroxy-tetrahydrodipicolinate synthase: GPICK_01485.
- Cyclohexane-1-carboxylate <=> Cyclohexane-1-carbonyl-CoA. Succinyl-CoA + Cyclohexane-1-carboxylate <=> Succinate + Cyclohexane-1-carbonyl-CoA (R13299, EC 2.3.1.315). Catalysed by succinyl-CoA:cyclohexane-1-carboxylate CoA transferase: GPICK_09305, GPICK_16205.
- Ammonia <=> L-Glutamine. ATP + L-Glutamate + Ammonia <=> ADP + Orthophosphate + L-Glutamine (R00253, EC 6.3.1.2). Catalysed by glutamine synthetase: glnA (GPICK_06460).
- Acrylic acid <=> Propenoyl-CoA. Acetyl-CoA + Acrylic acid <=> Acetate + Propenoyl-CoA (R05509, EC 2.8.3.12). Catalysed by glutaconate CoA-transferase, subunit A: GPICK_16115; glutaconate CoA-transferase, subunit B: GPICK_16110.
- 3'-Phosphoadenylyl sulfate <=> Adenylyl sulfate. 3'-Phosphoadenylyl sulfate + H2O <=> Adenylyl sulfate + Orthophosphate (R00508, EC 3.1.3.7). Catalysed by bifunctional oligoribonuclease and PAP phosphatase NrnA: GPICK_07870.
- O-Succinyl-L-homoserine + Hydrogen sulfide <=> L-Homocysteine + Succinate (R01288, EC 2.5.1.48). Catalysed by cystathionine gamma-synthase: GPICK_12110.
- Nitrogen <=> Ammonia. 16 ATP + Nitrogen + 8 Reduced ferredoxin + 8 H+ + 16 H2O <=> 16 Orthophosphate + 16 ADP + 8 Oxidized ferredoxin + 2 Ammonia + Hydrogen (R05185, EC 1.18.6.1). Catalysed by nitrogenase molybdenum-iron protein alpha chain: GPICK_01190, GPICK_01200, GPICK_13040; nitrogenase iron protein NifH: GPICK_01070, nifH; nitrogenase molybdenum-iron protein beta chain: GPICK_01195, GPICK_01205, GPICK_13035.
- D-Glucose 1-phosphate <=> UDP-glucose. UTP + D-Glucose 1-phosphate <=> Diphosphate + UDP-glucose (R00289, EC 2.7.7.9). Catalysed by UTP--glucose-1-phosphate uridylyltransferase: GPICK_11930.
- UDP-glucose <=> UDP-glucuronate. UDP-glucose + H2O + 2 NAD+ <=> UDP-glucuronate + 2 NADH + 2 H+ (R00286, EC 1.1.1.22). Catalysed by UDPglucose 6-dehydrogenase: GPICK_06555.
- Ethanol <=> Acetaldehyde. Ethanol + NADP+ <=> Acetaldehyde + NADPH + H+ (R00746, EC 1.1.1.2). Catalysed by alcohol dehydrogenase (NADP+): GPICK_12000.
- Ethanol <=> Acetaldehyde. Ethanol + NAD+ <=> Acetaldehyde + NADH + H+ (R00754, EC 1.1.1.1). Catalysed by alcohol dehydrogenase: GPICK_04565.
- D-Fructose 1-phosphate <=> Glycerone phosphate. D-Fructose 1-phosphate <=> Glycerone phosphate + D-Glyceraldehyde (R02568, EC 4.1.2.13). Catalysed by fructose-bisphosphate aldolase, class II: GPICK_09895, GPICK_10640.
- beta-D-Glucose <=> beta-D-Glucose 6-phosphate. ATP + beta-D-Glucose <=> ADP + beta-D-Glucose 6-phosphate (R01600, EC 2.7.1.2). Catalysed by glucokinase: GPICK_08090.
- alpha-D-Glucose <=> alpha-D-Glucose 6-phosphate. ATP + alpha-D-Glucose <=> ADP + alpha-D-Glucose 6-phosphate (R01786, EC 2.7.1.2). Catalysed by glucokinase: GPICK_08090.
- Butanoyl-CoA <=> Crotonoyl-CoA. Butanoyl-CoA + FAD <=> FADH2 + Crotonoyl-CoA (R01175, EC 1.3.8.1). Catalysed by butyryl-CoA dehydrogenase: GPICK_16145.
- Benzoyl phosphate <=> Benzoate. Benzoyl phosphate + H2O <=> Benzoate + Orthophosphate (R01421, EC 3.6.1.7). Catalysed by acylphosphatase: GPICK_11285.
- O-Phospho-L-homoserine <=> L-Threonine. O-Phospho-L-homoserine + H2O <=> L-Threonine + Orthophosphate (R01466, EC 4.2.3.1). Catalysed by threonine synthase: GPICK_08050.
- L-Threonine <=> Glycine. L-Threonine <=> Glycine + Acetaldehyde (R00751, EC 4.1.2.48). Catalysed by threonine aldolase: GPICK_01980, GPICK_15880.
- L-Homoserine <=> L-Aspartate 4-semialdehyde. L-Homoserine + NAD+ <=> L-Aspartate 4-semialdehyde + NADH + H+ (R01773, EC 1.1.1.3). Catalysed by homoserine dehydrogenase: GPICK_08040.
- L-Homoserine <=> L-Aspartate 4-semialdehyde. L-Homoserine + NADP+ <=> L-Aspartate 4-semialdehyde + NADPH + H+ (R01775, EC 1.1.1.3). Catalysed by homoserine dehydrogenase: GPICK_08040.
- L-Homoserine <=> O-Succinyl-L-homoserine. Succinyl-CoA + L-Homoserine <=> CoA + O-Succinyl-L-homoserine (R01777, EC 2.3.1.46). Catalysed by homoserine O-acetyltransferase/O-succinyltransferase: metX (GPICK_11615).
- LL-2,6-Diaminoheptanedioate <=> meso-2,6-Diaminoheptanedioate (R02735, EC 5.1.1.7). Catalysed by diaminopimelate epimerase: GPICK_13710.
- meso-2,6-Diaminoheptanedioate <=> L-Lysine. meso-2,6-Diaminoheptanedioate <=> L-Lysine + CO2 (R00451, EC 4.1.1.20). Catalysed by diaminopimelate decarboxylase: GPICK_01480.
- D-Allose 6-phosphate <=> D-Allulose 6-phosphate (R09030, EC 5.3.1.6). Catalysed by ribose 5-phosphate isomerase B: GPICK_07950.
- 3-Hydroxy-3-(4-methylpent-3-en-1-yl)glutaryl-CoA <=> 7-Methyl-3-oxo-6-octenoyl-CoA. 3-Hydroxy-3-(4-methylpent-3-en-1-yl)glutaryl-CoA <=> 7-Methyl-3-oxo-6-octenoyl-CoA + Acetate (R08090, EC 4.1.3.4). Catalysed by hydroxymethylglutaryl-CoA lyase: GPICK_16210.
- 2,3,4,5-Tetrahydrodipicolinate <=> (2S,4S)-4-Hydroxy-2,3,4,5-tetrahydrodipicolinate. 2,3,4,5-Tetrahydrodipicolinate + NAD+ + H2O <=> (2S,4S)-4-Hydroxy-2,3,4,5-tetrahydrodipicolinate + NADH + H+ (R04198, EC 1.17.1.8). Catalysed by 4-hydroxy-tetrahydrodipicolinate reductase: GPICK_01490.
- 2,3,4,5-Tetrahydrodipicolinate <=> (2S,4S)-4-Hydroxy-2,3,4,5-tetrahydrodipicolinate. 2,3,4,5-Tetrahydrodipicolinate + NADP+ + H2O <=> (2S,4S)-4-Hydroxy-2,3,4,5-tetrahydrodipicolinate + NADPH + H+ (R04199, EC 1.17.1.8). Catalysed by 4-hydroxy-tetrahydrodipicolinate reductase: GPICK_01490.
- N-Succinyl-LL-2,6-diaminoheptanedioate <=> N-Succinyl-2-L-amino-6-oxoheptanedioate. N-Succinyl-LL-2,6-diaminoheptanedioate + 2-Oxoglutarate <=> N-Succinyl-2-L-amino-6-oxoheptanedioate + L-Glutamate (R04475, EC 2.6.1.17). Catalysed by acetylornithine/N-succinyldiaminopimelate aminotransferase: GPICK_01445.
- trans-3-Chloro-2-propene-1-ol <=> trans-3-Chloroallyl aldehyde. trans-3-Chloro-2-propene-1-ol + NAD+ <=> trans-3-Chloroallyl aldehyde + NADH + H+ (R05233, EC 1.1.1.1). Catalysed by alcohol dehydrogenase: GPICK_04565.
- cis-3-Chloro-2-propene-1-ol <=> cis-3-Chloroallyl aldehyde. cis-3-Chloro-2-propene-1-ol + NAD+ <=> cis-3-Chloroallyl aldehyde + NADH + H+ (R05234, EC 1.1.1.1). Catalysed by alcohol dehydrogenase: GPICK_04565.
- 1-Hydroxymethylnaphthalene <=> 1-Naphthaldehyde. 1-Hydroxymethylnaphthalene + NAD+ <=> 1-Naphthaldehyde + NADH + H+ (R06917, EC 1.1.1.1). Catalysed by alcohol dehydrogenase: GPICK_04565.
- (2-Naphthyl)methanol <=> 2-Naphthaldehyde. (2-Naphthyl)methanol + NAD+ <=> 2-Naphthaldehyde + NADH + H+ (R06927, EC 1.1.1.1). Catalysed by alcohol dehydrogenase: GPICK_04565.
- 2,4-Diamino-6-nitrotoluene <=> 2,4-Diamino-6-hydroxylaminotoluene (R08034, EC 1.12.99.6, 1.2.7.4). Catalysed by anaerobic carbon-monoxide dehydrogenase iron sulfur subunit: GPICK_09930; anaerobic carbon-monoxide dehydrogenase catalytic subunit: GPICK_01000, GPICK_11385; hydrogenase large subunit: GPICK_04785, GPICK_15190; hydrogenase small subunit: GPICK_04770, GPICK_15195.

Other genes on the map:
- GPICK_16125: carnitine dehydratase [K01796; EC 5.1.99.4]

This pathway is Microbial metabolism in diverse environments - Geobacter pickeringii.
KEGG pathway gpi01120

Modules complete in this genome:
- Pentose phosphate pathway (Pentose phosphate cycle) (M00004)
- Pentose phosphate pathway, oxidative phase, glucose-6P => ribulose-5P (M00006)
- Pentose phosphate pathway, non-oxidative phase, fructose-6P => ribose-5P (M00007)
- Phosphate acetyltransferase-acetate kinase pathway, acetyl-CoA => acetate (M00579)
- CAM (Crassulacean acid metabolism), light (M00169)
- Nitrogen fixation, nitrogen => ammonia (M00175)
